Phosphatidylethanolamine Biosynthesis PE(22:5(7Z,10Z,13Z,16Z,19Z)/16:1(9Z)) (SMP0015784, PW016656)

Organism: Homo sapiens
Category: Metabolite Pathway / Metabolic

Summary:
Phosphatidylethanolamines (PE) are a class of phospholipids that incorporate a phosphoric acid headgroup into a diacylglycerol backbone. They are the second most abundant phospholipid in eukaryotic cell membranes, and contrary to phosphatidylcholine, it is concentrated with phosphatidylserine in the cell membrane's inner leaflet. In Homo sapiens, there exist two phosphatidylethanolamine biosynthesis pathways. In the visualization, all enzymes that are dark green in colour are membrane-localized. The first pathway synthesizes phosphatidylethanolamine from ethanolamine via the Kennedy pathway. First, the cytosol-localized enzyme choline/ethanolamine kinase catalyzes the conversion of choline into phosphocholine. Second, choline-phosphate cytidylyltransferase, localized to the endoplasmic reticulum membrane, catalyzes the conversion of phosphocholine to CDP-choline. Last, choline/ethanolaminephosphotransferase catalyzes phosphatidylcholine biosynthesis from CDP-choline. It requires either magnesium or manganese ions as cofactors. Phosphatidylethanolamine is also synthesized from phosphatidylserine at the mitochondrial inner membrane by phosphatidylserine decarboxylase. Phosphatidylserine, itself, is synthesized using a base-exchange reaction with phosphatidylcholine. This reaction is catalyzed by phosphatidylserine synthase which is located in the endoplasmic reticulum membrane.

Proteins:
Phosphatidylserine synthase 1 (PTDSS1, P48651); Phosphatidylserine decarboxylase proenzyme (PISD, Q9UG56); Ethanolamine-phosphate cytidylyltransferase (PCYT2, Q99447); Choline/ethanolaminephosphotransferase 1 (CEPT1, Q9Y6K0); Choline kinase alpha (CHKA, P35790)

Metabolites:
Adenosine diphosphate; Adenosine triphosphate; CDP-Ethanolamine; Carbon dioxide; Choline; Cytidine monophosphate; Cytidine triphosphate; DG(22:5(7Z,10Z,13Z,16Z,19Z)/16:1(9Z)/0:0); Ethanolamine; Hydrogen Ion; L-Serine; O-Phosphoethanolamine; PC(22:5(7Z,10Z,13Z,16Z,19Z)/16:1(9Z)); PE(22:5(7Z,10Z,13Z,16Z,19Z)/16:1(9Z)); PS(22:5(7Z,10Z,13Z,16Z,19Z)/16:1(9Z)); Pyrophosphate

Steps:
1. PC(22:5(7Z,10Z,13Z,16Z,19Z)/16:1(9Z)) + L-Serine => Choline + PS(22:5(7Z,10Z,13Z,16Z,19Z)/16:1(9Z)); enzyme: Phosphatidylserine synthase 1 (PTDSS1); EC 2.7.8.-
2. PS(22:5(7Z,10Z,13Z,16Z,19Z)/16:1(9Z)) => PE(22:5(7Z,10Z,13Z,16Z,19Z)/16:1(9Z)) + Carbon dioxide; enzyme: Phosphatidylserine decarboxylase proenzyme (PISD)
3. Ethanolamine + Adenosine triphosphate => Adenosine diphosphate + Hydrogen Ion + O-Phosphoethanolamine; enzyme: Choline kinase alpha (CHKA); EC 2.7.1.82
4. Cytidine triphosphate + O-Phosphoethanolamine => CDP-Ethanolamine + Pyrophosphate; enzyme: Ethanolamine-phosphate cytidylyltransferase (PCYT2); EC 2.7.7.14
5. CDP-Ethanolamine + DG(22:5(7Z,10Z,13Z,16Z,19Z)/16:1(9Z)/0:0) => Cytidine monophosphate + PE(22:5(7Z,10Z,13Z,16Z,19Z)/16:1(9Z)); enzyme: Choline/ethanolaminephosphotransferase 1 (CEPT1)

Linked pathways:
Phosphatidylcholine Biosynthesis via PC(22:5(7Z,10Z,13Z,16Z,19Z)/16:1(9Z))

References:
PMID 22791820, PMID 10893425, PMID 19915674, PMID 1618328, PMID 16554811, PMID 15489334, PMID 9083101, PMID 14702039